Streptomycin biosynthesis - Corynebacterium pseudotuberculosis 1/06-A
KEGG pathway cod00521
Organism: Corynebacterium pseudotuberculosis 1/06-A (Prokaryotes > Bacteria > Actinomycetota > Corynebacterium)
Genes are placed on KEGG's reference pathway by orthology. The organism may not use every step.
Class: Metabolism > Biosynthesis of other secondary metabolites

dTDP-L-Rha biosynthesis, Glc-1P => dTDP-L-Rha (module M00793, complete in this genome)
1. D-Glucose 1-phosphate => dTDP-glucose. dTTP + D-Glucose 1-phosphate <=> Diphosphate + dTDP-glucose (R02328, EC 2.7.7.24). Catalysed by glucose-1-phosphate thymidylyltransferase: rfbA (Cp106_0226).
2. dTDP-glucose => dTDP-4-oxo-6-deoxy-D-glucose. dTDP-glucose <=> dTDP-4-oxo-6-deoxy-D-glucose + H2O (R06513, EC 4.2.1.46). Catalysed by dTDP-glucose 4,6-dehydratase: rmlB (Cp106_0228).
3. dTDP-4-oxo-6-deoxy-D-glucose <=> dTDP-4-dehydro-beta-L-rhamnose (R06514, EC 5.1.3.13). Catalysed by dTDP-4-dehydrorhamnose 3,5-epimerase: rmlD (Cp106_0227).
4. dTDP-4-dehydro-beta-L-rhamnose => dTDP-L-rhamnose. dTDP-L-rhamnose + NADP+ <=> dTDP-4-dehydro-beta-L-rhamnose + NADPH + H+ (R02777, EC 1.1.1.133). Catalysed by dTDP-4-dehydrorhamnose reductase: rmlD.

Further reactions
  D-Glucose 1-phosphate <=> D-Glucose 6-phosphate (R08639, EC 5.4.2.2). Catalysed by phosphoglucomutase: pgm1 (Cp106_1646).
  D-Glucose 6-phosphate <=> 1D-myo-Inositol 3-phosphate (R07324, EC 5.5.1.4). Catalysed by myo-inositol-1-phosphate synthase: ino1 (Cp106_0067).
  1D-myo-Inositol 3-phosphate => myo-Inositol. 1D-myo-Inositol 3-phosphate + H2O <=> myo-Inositol + Orthophosphate (R01187, EC 3.1.3.25). Catalysed by myo-inositol-1(or 4)-monophosphatase: impA (Cp106_1334).
  D-Glucose => D-Glucose 6-phosphate. ATP + D-Glucose <=> ADP + D-Glucose 6-phosphate (R00299, EC 2.7.1.2). Catalysed by glucokinase: glk (Cp106_1398), nanK (Cp106_2019).

Modules complete in this genome
  dTDP-L-Rha biosynthesis, Glc-1P => dTDP-L-Rha (M00793)
